Phenylalanine metabolism in Mycobacterium sp. (strain MCS)
Subsystem of Path2Models BMID000000140704, a genome-scale metabolic model of Mycobacterium sp. (strain MCS). It holds 31 reactions and 86 genes.
The model assigns no subsystems; reactions are grouped by the KEGG pathway of their KEGG reaction, so a group may be only a fragment of its pathway. Arrows are two-way because the pipeline did not curate directions.

- H(+) + 2-Hydroxy-6-oxonona-2,4-diene-1,9-dioate <=> dioxygen + 3-(2,3-dihydroxyphenyl)propanoate in the intracellular. R04376 (EC 1.13.11.16), encoded by Mmcs_3785. KEGG R04376.
- H2O + NAD(+) + 3-(2,3-dihydroxyphenyl)propanoate <=> H(+) + NADH(2-) + 3-(3-hydroxyphenyl)propanoate + dioxygen in the intracellular. 3-(3-hydroxyphenyl)propanoate,NADH:oxygen oxidoreductase (2-hydroxylating) (EC 1.14.13.127), encoded by Mmcs_3786. KEGG R06786.
- H(+) + NADH(2-) + 3-coumarate + dioxygen <=> 2,3-dihydroxy-trans-cinnamate + H2O + NAD(+) in the intracellular. (2E)-3-(3-hydroxyphenyl)prop-2-enoate,NADH:oxygen oxidoreductase (2-hydroxylating) (EC 1.14.13.127), encoded by Mmcs_3786 or MetaCyc_GHQ8_3823_MONOMER. KEGG R06787.
- H(+) + 2-hydroxy-6-ketononatrienedioate <=> 2,3-dihydroxy-trans-cinnamate + dioxygen in the intracellular. R06788 (EC 1.13.11.16), encoded by Mmcs_3785 or MetaCyc_GHQ8_3822_MONOMER. KEGG R06788.
- H(+) + NADH(2-) + 2,3-dihydroxy-trans-cinnamate <=> (2E)-3-(cis-5,6-dihydroxycyclohexa-1,3-dien-1-yl)prop-2-enoate + NAD(+) in the intracellular. (2E)-3-(cis-5,6-dihydroxycyclohexa-1,3-dien-1-yl)prop-2-enoate:NAD+ oxidoreductase (EC 1.3.1.87), encoded by Mmcs_1685 or MetaCyc_GHQ8_1635_MONOMER or MetaCyc_GHQ8_1696_MONOMER. KEGG R06785.
- H(+) + NADH(2-) + dioxygen + (2E)-3-phenylprop-2-enoate <=> (2E)-3-(cis-5,6-dihydroxycyclohexa-1,3-dien-1-yl)prop-2-enoate + NAD(+) in the intracellular. trans-cinnamate,NADH:oxygen oxidoreductase (2,3-hydroxylating) (EC 1.14.12.19), encoded by Mmcs_3219 or MetaCyc_GHQ8_5509_MONOMER or MetaCyc_GHQ8_1634_MONOMER or MetaCyc_GHQ8_1685_MONOMER. KEGG R06783.
- H(+) + NADH(2-) + 3-(2,3-dihydroxyphenyl)propanoate <=> 3-(cis-5,6-dihydroxycyclohexa-1,3-dienyl)propanoate + NAD(+) in the intracellular. 3-(cis-5,6-dihydroxycyclohexa-1,3-dien-1-yl)propanoate:NAD+ oxidoreductase (EC 1.3.1.87), encoded by Mmcs_1685 or MetaCyc_GHQ8_1635_MONOMER or MetaCyc_GHQ8_1696_MONOMER. KEGG R06784.
- H(+) + NADH(2-) + 3-phenylpropionate + dioxygen <=> 3-(cis-5,6-dihydroxycyclohexa-1,3-dienyl)propanoate + NAD(+) in the intracellular. 3-phenylpropanoate,NADH:oxygen oxidoreductase (2,3-hydroxylating) (EC 1.14.12.19), encoded by Mmcs_3219 or MetaCyc_GHQ8_5509_MONOMER or MetaCyc_GHQ8_1634_MONOMER or MetaCyc_GHQ8_1685_MONOMER. KEGG R06782.
- H(+) + NADH(2-) + 3-oxoadipyl-CoA(5-) <=> 3-hydroxyadipyl-CoA + NAD(+) in the intracellular. (S)-3-hydroxyacyl-CoA:NAD+ oxidoreductase (EC 1.1.1.157, 1.1.1.35), encoded by Mmcs_0637 or Mmcs_4492 or MetaCyc_GHQ8_1526_MONOMER or MetaCyc_GHQ8_642_MONOMER or MetaCyc_GHQ8_4539_MONOMER. KEGG R06941.
- H2O + 2,3-didehydroadipoyl-CoA <=> 3-hydroxyadipyl-CoA in the intracellular. (3S)-3-hydroxyacyl-CoA hydro-lyase (EC 4.2.1.17), encoded by Mmcs_0615 or Mmcs_0911 or Mmcs_0976 or Mmcs_0978 or Mmcs_1771 or Mmcs_1858 or Mmcs_2088 or Mmcs_2445 or Mmcs_3623 or Mmcs_4070 or Mmcs_4155 or Mmcs_4156 or Mmcs_4309 or Mmcs_4399 or Mmcs_4431 or Mmcs_4607 or Mmcs_4628 or Mmcs_4683 or Mmcs_4986 or Mmcs_4492. KEGG R06942.
- H(+) + NADH(2-) + acetyl-CoA(4-) <=> CoA + acetaldehyde + NAD(+) in the intracellular. acetaldehyde:NAD+ oxidoreductase (CoA-acetylating) (EC 1.2.1.10), encoded by Mmcs_4660 or Mmcs_5437 or MetaCyc_GHQ8_93_MONOMER or MetaCyc_GHQ8_200_MONOMER or MetaCyc_GHQ8_220_MONOMER or MetaCyc_GHQ8_618_MONOMER or MetaCyc_GHQ8_1674_MONOMER or MetaCyc_GHQ8_1793_MONOMER or MetaCyc_GHQ8_1796_MONOMER or MetaCyc_GHQ8_2022_MONOMER or MetaCyc_GHQ8_2560_MONOMER or MetaCyc_GHQ8_3713_MONOMER or MetaCyc_GHQ8_3755_MONOMER or MetaCyc_GHQ8_4441_MONOMER or MetaCyc_GHQ8_4629_MONOMER or MetaCyc_GHQ8_4835_MONOMER or MetaCyc_GHQ8_5497_MONOMER or MetaCyc_GHQ8_4712_MONOMER. KEGG R00228.
- pyruvate + acetaldehyde <=> 4-hydroxy-2-oxopentanoate in the intracellular. 4-hydroxy-2-oxopentanoate pyruvate-lyase (acetaldehyde-forming) (EC 4.1.3.39), encoded by Mmcs_4659 or Mmcs_5438 or MetaCyc_GHQ8_5498_MONOMER or MetaCyc_GHQ8_4711_MONOMER. KEGG R00750.
- H2O + NAD(+) + L-phenylalanine <=> H(+) + NADH(2-) + NH4(+) + keto-phenylpyruvate in the intracellular. L-phenylalanine:NAD+ oxidoreductase (deaminating) (EC 1.4.1.20, 1.4.1.9), encoded by Mmcs_2935 or Mmcs_3062 or Mmcs_3345 or Mmcs_4982. KEGG R00688.
- H(+) + NADH(2-) + phenylacetaldehyde <=> 2-phenylethanol + NAD(+) in the intracellular. Phenylethylalcohol:NAD+ oxidoreductase (EC 1.1.1.1, 1.1.1.90), encoded by MetaCyc_GHQ8_630_MONOMER. KEGG R02611.
- H2O + dioxygen + phenylethylamine <=> NH4(+) + hydrogen peroxide + phenylacetaldehyde in the intracellular. Phenethylamine:oxygen oxidoreductase (deaminating) (EC 1.4.3.21, 1.4.3.22, 1.4.3.4, 1.4.3.6), encoded by Mmcs_2000 or Mmcs_1556 or MetaCyc_GHQ8_2014_MONOMER or MetaCyc_GHQ8_1566_MONOMER. KEGG R02613.
- H2O + D-phenylalanine zwitterion + an oxidized electron acceptor <=> NH4(+) + keto-phenylpyruvate + AH2 in the intracellular. D-phenylalanine:acceptor oxidoreductase (deaminating) (EC 1.4.99.1), encoded by Mmcs_5235. KEGG R01374.
- H(+) + H2O + 2-phenylacetamide <=> H(+) + NH4(+) + phenylacetate in the intracellular. 2-phenylacetamide amidohydrolase (EC 3.5.1.4), encoded by Mmcs_1995 or Mmcs_2705 or Mmcs_3451 or Mmcs_5150. KEGG R02540.
- H2O + dioxygen + L-phenylalanine <=> NH4(+) + keto-phenylpyruvate + hydrogen peroxide in the intracellular. L-Phenylalanine:oxygen oxidoreductase (deaminating) (EC 1.4.3.2), encoded by Mmcs_2935 or Mmcs_3062 or Mmcs_3345 or Mmcs_4982. KEGG R00689.
- 2-oxoglutarate + L-phenylalanine <=> keto-phenylpyruvate + L-glutamate in the intracellular. L-Phenylalanine:2-oxoglutarate aminotransferase (EC 2.6.1.1, 2.6.1.24, 2.6.1.42, 2.6.1.5, 2.6.1.57, 2.6.1.58, 2.6.1.60, 2.6.1.7, 2.6.1.9), encoded by Mmcs_2935 or Mmcs_3062 or Mmcs_3345 or Mmcs_4982 or MetaCyc_GHQ8_4750_MONOMER or MetaCyc_GHQ8_445_MONOMER. KEGG R00694.
- pyruvate + L-phenylalanine <=> keto-phenylpyruvate + L-alanine zwitterion in the intracellular. L-phenylalanine:pyruvate aminotransferase (EC 2.6.1.58), encoded by Mmcs_2935 or Mmcs_3062 or Mmcs_3345 or Mmcs_4982. KEGG R00692.
- H2O + phenylacetyl-CoA(4-) <=> H(+) + CoA + phenylacetate in the intracellular. R09840 (EC 3.1.2.-), encoded by Mmcs_2608. KEGG R09840.
- diphosphate(3-) + AMP + phenylacetyl-CoA(4-) <=> CoA + ATP + phenylacetate in the intracellular. Phenylacetate:CoA ligase (EC 6.2.1.-, 6.2.1.30), no gene assigned. KEGG R02539.
- dioxygen + L-phenylalanine <=> CO(2) + 2-phenylacetamide in the intracellular. L-Phenylalanine:oxygen 2-oxidoreductase (decarboxylating) (EC 1.11.1.21, 1.11.1.7), encoded by Mmcs_2682. KEGG R00698.
- H2O + 2-(1,2-epoxy-1,2-dihydrophenyl)acetyl-CoA + NADP(+) <=> H(+) + dioxygen + phenylacetyl-CoA(4-) + NADPH in the intracellular. phenylacetyl-CoA:oxygen oxidoreductase (1,2-epoxidizing) (EC 1.14.13.149), encoded by MetaCyc_GHQ8_3749_MONOMER. KEGG R09838.
- benzoate + glycine <=> N-benzoylglycine + H2O in the intracellular. N-Benzoylglycine amidohydrolase (EC 3.5.1.32), encoded by Mmcs_1337 or MetaCyc_GHQ8_1346_MONOMER. KEGG R01424.
- oxepin-CoA <=> 2-(1,2-epoxy-1,2-dihydrophenyl)acetyl-CoA in the intracellular. 2-(1,2-epoxy-1,2-dihydrophenyl)acetyl-CoA isomerase (EC 5.3.3.18), encoded by Mmcs_1766 or Mmcs_3333 or MetaCyc_GHQ8_1778_MONOMER. KEGG R09837.
- CoA + 3-oxoadipyl-CoA(5-) <=> acetyl-CoA(4-) + succinyl-CoA(5-) in the intracellular. Succinyl-CoA:acetyl-CoA C-acyltransferase (EC 2.3.1.-, 2.3.1.16, 2.3.1.174), encoded by Mmcs_2317 or Mmcs_3741 or Mmcs_4080 or Mmcs_4174. KEGG R00829.
- CoA + 3-oxo-5,6-dehydrosuberyl-CoA <=> acetyl-CoA(4-) + 2,3-didehydroadipoyl-CoA in the intracellular. R09839, encoded by Mmcs_1766 or Mmcs_3333. KEGG R09839.
- H2O + 2-hydroxy-6-ketononatrienedioate <=> H(+) + fumarate(2-) + 2-Hydroxy-2,4-pentadienoate in the intracellular. R06789 (EC 3.7.1.-, 3.7.1.14), encoded by MetaCyc_GHQ8_4760_MONOMER. KEGG R06789.
- H2O + oxepin-CoA <=> 3-oxo-5,6-dehydrosuberyl-CoA semialdehyde in the intracellular. 2-oxepin-2(3H)-ylideneacetyl-CoA hydrolyase (EC 3.7.1.16), no gene assigned. KEGG R09836.
- H2O + 3-oxo-5,6-dehydrosuberyl-CoA semialdehyde + NADP(+) <=> 2 H(+) + 3-oxo-5,6-dehydrosuberyl-CoA + NADPH in the intracellular. 3-oxo-5,6-dehydrosuberyl-CoA semialdehyde:NADP+ oxidoreductase (EC 1.17.1.7), no gene assigned. KEGG R09820.

Genes: Mmcs_4659, Mmcs_5438, MetaCyc_GHQ8_5498_MONOMER, MetaCyc_GHQ8_4711_MONOMER, Mmcs_3785, MetaCyc_GHQ8_3822_MONOMER, Mmcs_3786, MetaCyc_GHQ8_3823_MONOMER, Mmcs_2000, Mmcs_1556, MetaCyc_GHQ8_2014_MONOMER, MetaCyc_GHQ8_1566_MONOMER, Mmcs_2935, Mmcs_3062, Mmcs_3345, Mmcs_4982, MetaCyc_GHQ8_4750_MONOMER, MetaCyc_GHQ8_445_MONOMER, Mmcs_5235, Mmcs_1995, Mmcs_2705, Mmcs_3451, Mmcs_5150, Mmcs_3219, MetaCyc_GHQ8_5509_MONOMER, MetaCyc_GHQ8_1634_MONOMER, MetaCyc_GHQ8_1685_MONOMER, Mmcs_1685, MetaCyc_GHQ8_1635_MONOMER, MetaCyc_GHQ8_1696_MONOMER, Mmcs_1337, MetaCyc_GHQ8_1346_MONOMER, Mmcs_2682, Mmcs_1766, Mmcs_3333, MetaCyc_GHQ8_1778_MONOMER, Mmcs_0615, Mmcs_0911, Mmcs_0976, Mmcs_0978, Mmcs_1771, Mmcs_1858, Mmcs_2088, Mmcs_2445, Mmcs_3623, Mmcs_4070, Mmcs_4155, Mmcs_4156, Mmcs_4309, Mmcs_4399, Mmcs_4431, Mmcs_4607, Mmcs_4628, Mmcs_4683, Mmcs_4986, Mmcs_4492, Mmcs_0637, MetaCyc_GHQ8_1526_MONOMER, MetaCyc_GHQ8_642_MONOMER, MetaCyc_GHQ8_4539_MONOMER, Mmcs_2608, Mmcs_2317, Mmcs_3741, Mmcs_4080, Mmcs_4174, Mmcs_4660, Mmcs_5437, MetaCyc_GHQ8_93_MONOMER, MetaCyc_GHQ8_200_MONOMER, MetaCyc_GHQ8_220_MONOMER, MetaCyc_GHQ8_618_MONOMER, MetaCyc_GHQ8_1674_MONOMER, MetaCyc_GHQ8_1793_MONOMER, MetaCyc_GHQ8_1796_MONOMER, MetaCyc_GHQ8_2022_MONOMER, MetaCyc_GHQ8_2560_MONOMER, MetaCyc_GHQ8_3713_MONOMER, MetaCyc_GHQ8_3755_MONOMER, MetaCyc_GHQ8_4441_MONOMER, MetaCyc_GHQ8_4629_MONOMER, MetaCyc_GHQ8_4835_MONOMER, MetaCyc_GHQ8_5497_MONOMER, MetaCyc_GHQ8_4712_MONOMER, MetaCyc_GHQ8_4760_MONOMER, MetaCyc_GHQ8_630_MONOMER, MetaCyc_GHQ8_3749_MONOMER